Nucleotide interconversion in Staphylococcus aureus subsp aureus D139
Subsystem of AGORA2 Staphylococcus aureus subsp aureus D139, a genome-scale metabolic model of Staphylococcus aureus subsp aureus D139, version 2.01. It holds 67 reactions and 29 genes.

1. 2,3-Cyclic UMP 3-nucleotidohydrolase (23PDE2), EC 3.1.4.16
   2,3-cyclic UMP(1-) + Water → 3-UMP(2-) + proton  (cytosol)
   Genes: SATG_RS08105 or SATG_RS04060
   MetaNetX MNXR34

2. 2,3-Cyclic CMP 3-nucleotidohydrolase (23PDE4), EC 3.1.4.16
   2,3-Cyclic CMP + Water → 3-cmp + proton  (cytosol)
   Genes: SATG_RS08105 or SATG_RS04060
   MetaNetX MNXR35

3. 2,3-Cyclic AMP 3-nucleotidohydrolase (23PDE7), EC 3.1.4.16
   2,3-Cyclic AMP + Water → 3-AMP(2-) + proton  (cytosol)
   Genes: SATG_RS04060 or SATG_RS08105
   MetaNetX MNXR36

4. 2,3-Cyclic GMP 3-nucleotidohydrolase (23PDE9), EC 3.1.4.16
   2,3-Cyclic GMP + Water → 3-GMP + proton  (cytosol)
   Genes: SATG_RS04060 or SATG_RS08105
   MetaNetX MNXR37

5. Adenylate Kinase (ADK1), EC 2.7.4.3
   AMP + ATP ⇌ 2 ADP  (cytosol)
   Genes: 585152.3.2199_17.peg
   Rhea 12976; KEGG R00127; MetaNetX MNXR95450

6. adenylate kinase (Inorganic triphosphate) (ADK2), EC 2.7.4.3
   AMP + triphosphate(5-) ⇌ ADP + Diphosphate  (cytosol)
   Genes: SATG_RS14985
   MetaNetX MNXR480

7. Adentylate Kinase (GTP) (ADK3), EC 2.7.4.10, 2.7.4.4
   AMP + GTP ⇌ ADP + GDP  (cytosol)
   Genes: 585152.3.2199_17.peg
   MetaNetX MNXR95452

8. Adenylate Cyclase (ADNCYC), EC 4.6.1.1
   ATP → 3,5-cyclic AMP(1-) + Diphosphate  (cytosol)
   Genes: SATG_RS08005 or SATG_RS08005
   Rhea 15392; KEGG R00089; MetaNetX MNXR95444

9. ADPribose Diphosphatase (ADPRDP), EC 3.6.1.13
   ADPribose + Water → AMP + 2 proton + alpha-D-Ribose 5-phosphate  (cytosol)
   Genes: SATG_RS10615
   MetaNetX MNXR95480

10. 3, 5-Bisphosphate Nucleotidase (BPNT), EC 3.1.3.7, 3.1.3.97
   Water + adenosine 3,5-bismonophosphate(4-) → AMP + hydrogenphosphate  (cytosol)
   Rhea 10043; KEGG R00188; MetaNetX MNXR96321

11. ATPcytidine 5-Phosphotransferase (CYTDK1), EC 2.7.1.213, 2.7.1.48
   ATP + Cytidine → ADP + CMP + proton  (cytosol)
   Genes: SATG_RS11205
   Rhea 24677; KEGG R00513; MetaNetX MNXR97041

12. cytidine kinase (GTP) (CYTDK2), EC 2.7.1.213, 2.7.1.48
   Cytidine + GTP → CMP + GDP + proton  (cytosol)
   Genes: SATG_RS11205
   Rhea 28165; KEGG R00517; MetaNetX MNXR97042

13. Cytidylate Kinase (CMP) (CYTK1), EC 2.7.4.14, 2.7.4.25
   ATP + CMP ⇌ ADP + CDP  (cytosol)
   Genes: SATG_RS10495
   Rhea 11603; KEGG R00512; MetaNetX MNXR97047

14. adenylate kinase (CTP) (ADK5)
   AMP + CTP ⇌ ADP + CDP  (cytosol)
   Genes: 585152.3.2199_17.peg

15. Nucleoside-Diphosphate Kinase (ATP:CDP) (NDPK3), EC 2.7.4.6
   ATP + CDP ⇌ ADP + CTP  (cytosol)
   Genes: SATG_RS10435
   Rhea 25240; KEGG R00570; MetaNetX MNXR101936

16. ribonucleoside-triphosphate reductase (CTP) (RNTR3), EC 1.17.4.2
   CTP + Reduced thioredoxin → dCTP + Water + Oxidized thioredoxin  (cytosol)
   Genes: SATG_RS17050
   KEGG R02022; MetaNetX MNXR104076

17. adenylate kinase (dCTP) (ADK8)
   AMP + dCTP ⇌ ADP + dCDP  (cytosol)
   Genes: 585152.3.2199_17.peg

18. Cytidylate Kinase (dCMP) (CYTK2), EC 2.7.4.13, 2.7.4.14, 2.7.4.25
   ATP + dCMP ⇌ ADP + dCDP  (cytosol)
   Genes: SATG_RS10495
   Rhea 25097; KEGG R01665; MetaNetX MNXR97053

19. Nucleoside-Diphosphate Kinase (ATP:dCDP) (NDPK7), EC 2.7.4.6
   ATP + dCDP ⇌ ADP + dCTP  (cytosol)
   Genes: SATG_RS10435
   Rhea 27681; KEGG R02326; MetaNetX MNXR101939

20. Ribonucleoside-Diphosphate Reductase (CDP) (RNDR3), EC 1.17.4.1
   CDP + Reduced thioredoxin → dCDP + Water + Oxidized thioredoxin  (cytosol)
   Genes: SATG_RS07075 and unknown gene and SATG_RS07085
   KEGG R02024; MetaNetX MNXR104064

21. Deoxyuridine Kinase (ATP:Deoxyuridine) (DURIK1), EC 2.7.1.145, 2.7.1.21
   ATP + Deoxyuridine → ADP + dUMP + proton  (cytosol)
   Genes: SATG_RS14390
   Rhea 28209; KEGG R02099; MetaNetX MNXR97817

22. Thymidylate Synthase (TMDS), EC 2.1.1.45
   dUMP + 5,10-Methylenetetrahydrofolate → 7,8-Dihydrofolate + dTMP  (cytosol)
   Genes: 585152.3.1409_20.peg
   KEGG R02101; MetaNetX MNXR104889

23. DTMP Kinase (DTMPK), EC 2.7.4.12, 2.7.4.13, 2.7.4.9
   ATP + dTMP → ADP + dTDP  (cytosol)
   Genes: SATG_RS05685
   Rhea 13520; KEGG R02094; MetaNetX MNXR97804

24. adenylate kinase (dTTP) (ADK10)
   AMP + dTTP ⇌ ADP + dTDP  (cytosol)
   Genes: 585152.3.2199_17.peg

25. Nucleoside-Diphosphate Kinase (ATP:dTDP) (NDPK4), EC 2.7.4.6
   ATP + dTDP ⇌ ADP + dTTP  (cytosol)
   Genes: SATG_RS10435
   Rhea 27685; KEGG R02093; MetaNetX MNXR101937

26. Deoxyuridine Phosphorylase (DURIPP), EC 2.4.2.1, 2.4.2.2, 2.4.2.3, 2.4.2.4
   Deoxyuridine + hydrogenphosphate ⇌ 2-Deoxy-D-ribose 1-phosphate + uracil  (cytosol)
   Genes: (SATG_RS04025 or SATG_RS14495) or SATG_RS14480
   Rhea 22827; KEGG R02484; MetaNetX MNXR97818

27. Inosine hydrolase (INSH), EC 3.2.2.8
   Water + Inosine → Hypoxanthine + D-ribose  (cytosol)
   Genes: SATG_RS04515
   MetaNetX MNXR69281

28. Nucleoside-Diphosphate Kinase (ATP:GDP) (NDPK1), EC 2.7.4.6
   ATP + GDP ⇌ ADP + GTP  (cytosol)
   Genes: SATG_RS10435
   Rhea 27689; KEGG R00330; MetaNetX MNXR96119

29. Nucleoside-Diphosphate Kinase (ATP:UDP) (NDPK2), EC 2.7.4.6
   ATP + UDP ⇌ ADP + UTP  (cytosol)
   Genes: 585152.3.1453_16.peg
   Rhea 25101; KEGG R00156; MetaNetX MNXR101935

30. CTP Synthase (NH3) (CTPS1), EC 6.3.4.2
   ATP + Ammonium + UTP → ADP + CTP + 2 proton + hydrogenphosphate  (cytosol)
   Genes: SATG_RS14430
   Rhea 16600; KEGG R00571; MetaNetX MNXR96944

31. UTPcytidine 5-phosphotransferase (CYTDK4), EC 2.7.1.48
   Cytidine + UTP → CMP + proton + UDP  (cytosol)
   Genes: SATG_RS11205
   MetaNetX MNXR73672

32. ribonucleoside-triphosphate reductase (UTP) (RNTR4), EC 1.17.4.2
   Reduced thioredoxin + UTP → dUTP + Water + Oxidized thioredoxin  (cytosol)
   Genes: SATG_RS17050
   KEGG R02023; MetaNetX MNXR104079

33. adenylate kinase (dUTP) (ADK11)
   AMP + dUTP ⇌ ADP + dUDP  (cytosol)
   Genes: 585152.3.2199_17.peg

34. Nucleoside-Diphosphate Kinase (ATP:dUDP) (NDPK6), EC 2.7.4.6
   ATP + dUDP ⇌ ADP + dUTP  (cytosol)
   Genes: SATG_RS10435
   Rhea 28585; KEGG R02331; MetaNetX MNXR101938

35. Uridine triphosphate:AMP phosphotransferase (UTPATPT), EC 2.7.4.10
   AMP + UTP ⇌ ADP + UDP  (cytosol)
   Genes: 585152.3.2199_17.peg
   MetaNetX MNXR73615

36. 5-Nucleotidase (AMP) (NTD7), EC 3.1.3.5
   AMP + Water → Adenosine + hydrogenphosphate  (cytosol)
   Genes: SATG_RS17645
   Rhea 29378; KEGG R00183; MetaNetX MNXR102037

37. Purine-Nucleoside Phosphorylase (Adenosine) (PUNP1), EC 2.4.2.1
   Adenosine + hydrogenphosphate ⇌ Adenine + alpha-D-Ribose 1-phosphate  (cytosol)
   Genes: SATG_RS04025 or SATG_RS14495
   Rhea 27645; KEGG R01561; MetaNetX MNXR103343

38. Purine-Nucleoside Phosphorylase (Xanthosine) (PUNP7), EC 2.4.2.-, 2.4.2.1
   hydrogenphosphate + xanthosine ⇌ alpha-D-Ribose 1-phosphate + Xanthine  (cytosol)
   Genes: SATG_RS04025 or SATG_RS14495
   Rhea 27641; KEGG R02297; MetaNetX MNXR103349

39. Ribonucleoside-Diphosphate Reductase (ADP) (RNDR1), EC 1.17.4.1
   ADP + Reduced thioredoxin → dADP + Water + Oxidized thioredoxin  (cytosol)
   Genes: SATG_RS07075 and SATG_RS07085 and unknown gene
   KEGG R02017; MetaNetX MNXR104060

40. adenylate kinase (dATP) (ADK7)
   AMP + dATP ⇌ ADP + dADP  (cytosol)
   Genes: 585152.3.2199_17.peg

41. guanylate kinase (GMPdATP) (GK2), EC 2.7.4.8
   dATP + GMP ⇌ dADP + GDP  (cytosol)
   Genes: SATG_RS09055
   MetaNetX MNXR69139

42. Nucleoside-Diphosphate Kinase (ATP:dADP) (NDPK8), EC 2.7.4.6
   ATP + dADP ⇌ ADP + dATP  (cytosol)
   Genes: SATG_RS10435
   Rhea 27677; KEGG R01137; MetaNetX MNXR101940

43. ATP:AMP Phosphotransferase Ec:2.7.4.11 (r0345)
   ATP + dAMP(2-) ⇌ ADP + dADP  (cytosol)
   Genes: SATG_RS14985
   MetaNetX MNXR68634

44. Ribonucleoside-Diphosphate Reductase (GDP) (RNDR2), EC 1.17.4.1
   GDP + Reduced thioredoxin → dGDP + Water + Oxidized thioredoxin  (cytosol)
   Genes: unknown gene and SATG_RS07085 and SATG_RS07075
   KEGG R02019; MetaNetX MNXR104062

45. adenylate kinase (dGTP) (ADK9)
   AMP + dGTP ⇌ ADP + dGDP  (cytosol)
   Genes: 585152.3.2199_17.peg

46. Deoxyguanylate Kinase (dGMP:ATP) (DGK1), EC 2.7.4.12, 2.7.4.13, 2.7.4.8
   ATP + dGMP ⇌ ADP + dGDP  (cytosol)
   Genes: SATG_RS09055
   Rhea 12700; KEGG R02090; MetaNetX MNXR97320

47. Nucleoside-Diphosphate Kinase (ATP:dGDP) (NDPK5), EC 2.7.4.6
   ATP + dGDP ⇌ ADP + dGTP  (cytosol)
   Genes: SATG_RS10435
   Rhea 27693; KEGG R01857; MetaNetX MNXR96118

48. Ribonucleoside-Diphosphate Reductase (UDP) (RNDR4), EC 1.17.4.1
   Reduced thioredoxin + UDP → dUDP + Water + Oxidized thioredoxin  (cytosol)
   Genes: SATG_RS07075 and SATG_RS07085 and unknown gene
   KEGG R02018; MetaNetX MNXR104066

49. ribonucleoside-triphosphate reductase (ATP) (RNTR1), EC 1.17.4.2
   ATP + Reduced thioredoxin → dATP + Water + Oxidized thioredoxin  (cytosol)
   Genes: SATG_RS17050
   KEGG R02014; MetaNetX MNXR104070

50. ribonucleoside-triphosphate reductase (GTP) (RNTR2), EC 1.17.4.2
   GTP + Reduced thioredoxin → dGTP + Water + Oxidized thioredoxin  (cytosol)
   Genes: SATG_RS17050
   KEGG R02020; MetaNetX MNXR104073

51. Thymidine Kinase (ATP:Thymidine) (TMDK1), EC 2.7.1.145, 2.7.1.21
   ATP + Thymidine → ADP + dTMP + proton  (cytosol)
   Genes: SATG_RS14390
   KEGG R01567; MetaNetX MNXR104885

52. uridylate kinase (UMP) (URIDK1), EC 2.7.4.22
   ATP + UMP → ADP + UDP  (cytosol)

53. Adenylosuccinate Synthase (ADSS), EC 6.3.4.4
   L-aspartate + GTP + IMP → N6-(1,2-Dicarboxyethyl)-AMP + GDP + 2 proton + hydrogenphosphate  (cytosol)
   Genes: 585152.3.2729.peg
   Rhea 15756; KEGG R01135; MetaNetX MNXR95495

54. ITPcytidine 5-phosphotransferase (CYTDK3), EC 2.7.4.14
   Cytidine + ITP(3-) → CMP + proton + IDP(3-)  (cytosol)
   Genes: SATG_RS10495
   MetaNetX MNXR73711

55. Nucleoside-Diphosphate Kinase (ATP:IDP) (NDPK9), EC 2.7.4.6
   ATP + IDP(3-) ⇌ ADP + ITP(3-)  (cytosol)
   Genes: SATG_RS10435
   Rhea 30350; KEGG R00722; MetaNetX MNXR101941

56. Deoxyadenosine Kinase (DADNK), EC 2.7.1.145, 2.7.1.74, 2.7.1.76
   ATP + 2-deoxyadenosine → ADP + dAMP(2-) + proton  (cytosol)
   Genes: (SATG_RS06125 or SATG_RS06130) and (SATG_RS06125 or SATG_RS06130)
   Rhea 23455; KEGG R02089; MetaNetX MNXR97079

57. 5-Nucleotidase (dAMP) (NTD6), EC 3.1.3.5, 3.1.3.89
   dAMP(2-) + Water → 2-deoxyadenosine + hydrogenphosphate  (cytosol)
   Genes: SATG_RS17645
   Rhea 29374; KEGG R02088; MetaNetX MNXR102036

58. Guanylate Kinase (GMP:ATP) (GK1), EC 2.7.4.8
   ATP + GMP ⇌ ADP + GDP  (cytosol)
   Genes: SATG_RS09055
   Rhea 20783; KEGG R00332; MetaNetX MNXR100144

59. GMP Reductase (GMPR), EC 1.7.1.7
   GMP + 2 proton + Nicotinamide adenine dinucleotide phosphate - reduced → IMP + Nicotinamide adenine dinucleotide phosphate + Ammonium  (cytosol)
   Genes: 585152.3.1311.peg
   Rhea 17188; KEGG R01134; MetaNetX MNXR100382

60. IMP Dehydrogenase (IMPD), EC 1.1.1.205
   Water + IMP + Nicotinamide adenine dinucleotide → proton + Nicotinamide adenine dinucleotide - reduced + Xanthosine 5-phosphate  (cytosol)
   Genes: 585152.3.325_19.peg
   Rhea 11711; KEGG R01130; MetaNetX MNXR100830

61. GMP Synthase (GMPS2), EC 6.3.5.2
   ATP + L-glutamine + Water + Xanthosine 5-phosphate → AMP + L-glutamate + GMP + 2 proton + Diphosphate  (cytosol)
   Genes: 585152.3.324_17.peg
   Rhea 11683; KEGG R01231; MetaNetX MNXR100384

62. 5-Nucleotidase (GMP) (NTD9), EC 3.1.3.5
   GMP + Water → Guanosine + hydrogenphosphate  (cytosol)
   Genes: SATG_RS17645
   Rhea 27717; KEGG R01227; MetaNetX MNXR100381

63. Guanosine ribohydrolase (GNNUC), EC 3.2.2.1
   Guanosine + Water → Guanine + D-ribose  (cytosol)
   Genes: SATG_RS04515
   MetaNetX MNXR69180

64. 5-Nucleotidase (XMP) (NTD10), EC 3.1.3.5
   Water + Xanthosine 5-phosphate → hydrogenphosphate + xanthosine  (cytosol)
   Genes: SATG_RS17645
   Rhea 28533; KEGG R02719; MetaNetX MNXR102029

65. Xanthosine hydrolase (XTSNH), EC 3.2.2.8
   Water + xanthosine → D-ribose + Xanthine  (cytosol)
   Genes: SATG_RS04515
   MetaNetX MNXR70077

66. 5-Nucleotidase (dGMP) (NTD8), EC 3.1.3.5, 3.1.3.89
   dGMP + Water → Deoxyguanosine + hydrogenphosphate  (cytosol)
   Genes: SATG_RS17645
   Rhea 29382; KEGG R01968; MetaNetX MNXR102038

67. ATP:Deoxyguanosine 5-Phosphotransferase (r0456), EC 2.7.1.113
   ATP + Deoxyguanosine → ADP + dGMP + proton  (cytosol)
   Genes: (SATG_RS06130 or SATG_RS06125) and (SATG_RS06130 or SATG_RS06125)
   MetaNetX MNXR1527

Genes: SATG_RS08105, SATG_RS04060, 585152.3.2199_17.peg, SATG_RS14985, SATG_RS08005, SATG_RS10615, 585152.3.2729.peg, SATG_RS14430, SATG_RS11205, SATG_RS10495, SATG_RS06125, SATG_RS06130, SATG_RS09055, SATG_RS05685, SATG_RS14390, SATG_RS04025, SATG_RS14495, SATG_RS14480, 585152.3.1311.peg, 585152.3.324_17.peg, SATG_RS04515, 585152.3.325_19.peg, SATG_RS10435, 585152.3.1453_16.peg, SATG_RS17645, SATG_RS07075, SATG_RS07085, SATG_RS17050, 585152.3.1409_20.peg